One subsystem of AGORA2 Bacillus cereus BDRD ST26, a genome-scale metabolic model of Bacillus cereus BDRD ST26, version 2.01: 4 reactions and 19 genes.

1. Cystathionine Gamma-Lyase, EC 4.4.1.1
   Water + selenomethionine <-> 2-Oxobutanoate + Methaneselenol + Ammonium  (cytosol)
   Genes: 526975.3.5349.peg

2. Se-Adenosylselenohomocysteine Hydrolase, EC 3.3.1.1
   Water + Se-Adenosylselenohomocysteine -> Adenosine + Selenohomocysteine  (cytosol)
   Genes: WP_000589748.1 or WP_000806353.1 or WP_000798733.1 or WP_000816773.1 or BCERE0013_RS01560 or WP_001007245.1 or BCERE0013_RS12405 or WP_014297874.1 or BCERE0013_RS26750 or WP_001064625.1 or WP_000844890.1 or BCERE0013_RS20515 or BCERE0013_RS07820

3. Selanocystathionine Beta-Synthase, EC 4.2.1.22
   Selenohomocysteine + L-serine -> Water + Selenocystathionine  (cytosol)
   Genes: BCERE0013_RS20915

4. selenocysteine synthase, EC 2.9.1.1
   Selenophosphate + L-Seryl-tRNA(Sec) -> proton + hydrogenphosphate + L-Selenocysteinyl-tRNA(Sec)  (cytosol)
   Genes: WP_000976870.1 or BCERE0013_RS24855 or WP_000975497.1 or BCERE0013_RS16980

Genes: 526975.3.5349.peg, WP_000589748.1, WP_000806353.1, WP_000798733.1, WP_000816773.1, BCERE0013_RS01560, WP_001007245.1, BCERE0013_RS12405, WP_014297874.1, BCERE0013_RS26750, WP_001064625.1, WP_000844890.1, BCERE0013_RS20515, BCERE0013_RS07820, WP_000976870.1, BCERE0013_RS24855, WP_000975497.1, BCERE0013_RS16980, BCERE0013_RS20915

Subsystem: Selenoamino acid metabolism